lipid IVA biosynthesis (H. pylori) in an organism or community that the file does not name
Subsystem of 2775506928_genes (wtscott31/megasphaera-mjr8396c-gem), a genome-scale metabolic model of an organism or community that the file does not name. It holds 6 reactions and 5 genes.

reaction | equation | compartment | EC | gene rule | PMID
rxn06729_c0: (R)-3-Hydroxytetradecanoly-[acyl-carrier-protein]:UDP-N-acetyl-glucosamine 3-O-(3-hydroxytetradecanoyl)transferase | UDP-N-acetylglucosamine + HMA => UDP-3-O-(beta-hydroxymyristoyl)-N-acetylglucosamine + ACP | cytosol | 2.3.1.129 | 2776381783 | -
rxn03146_c0: UDP-3-O-[(3R)-3-hydroxymyristoyl]-N-acetylglucosamine amidohydrolase | H2O + UDP-3-O-(beta-hydroxymyristoyl)-N-acetylglucosamine <=> Acetate + UDP-3-O-(beta-hydroxymyristoyl)-D-glucosamine | cytosol | 3.5.1.108 | 2776381785 | -
rxn06723_c0: (3R)-3-hydroxymyristoyl-[acyl-carrier protein]:UDP-3-O-[(3R)-3-hydroxymyristoyl]-alpha-D-glucosamine N-acetyltransferase | UDP-3-O-(beta-hydroxymyristoyl)-D-glucosamine + HMA => H+ + UDP-2,3-bis(3-hydroxytetradecanoyl)glucosamine + ACP | cytosol | 2.3.1.191 | 2776382017 | -
rxn03130_c0: UDP-2,3-bis[(3R)-3-hydroxymyristoyl]-alpha-D-glucosamine 2,3-bis[(3R)-3-hydroxymyristoyl]-beta-D-glucosaminyl 1-phosphate phosphohydrolase | H2O + UDP-2,3-bis(3-hydroxytetradecanoyl)glucosamine => 2 H+ + UMP + Lipid X | cytosol | 3.6.1.54 | - | -
rxn03159_c0: UDP-2,3-bis(3-hydroxytetradecanoyl)glucosamine:2,3-bis-(3-hydroxytetradecanoyl)-alpha-D-glucosaminyl-1-phosphate 2,3-bis(3-hydroxytetradecanoyl)-glucosaminyltransferase | UDP-2,3-bis(3-hydroxytetradecanoyl)glucosamine + Lipid X <=> UDP + Lipid A disaccharide | cytosol | 2.4.1.182 | 2776381781 | -
rxn03181_c0: ATP:2,3,2',3'-tetrakis(3-hydroxytetradecanoyl)-D-glucosaminyl-beta-D-1,6-glucosaminyl-alpha-phosphate 4-O'-phosphotransferase | ATP + Lipid A disaccharide => H+ + ADP + Lipid IV(A) | cytosol | 2.7.1.130 | 2776381778 | -